1496.2554.PATRIC.KEGGprot.bhi (csbl/cdifficile_diet_interactions): Reactions with no subsystem
Organism: an organism or community that the file does not name
103 reactions and 179 genes.
Identifiers like cdf:CD630_18980 are KEGG genes, often of other species, which seem to stand in for this genome's matching genes.

- N-Acetylmuramoyl-Ala + H2O ⇌ N-Acetyl-D-muramoate + L-Alanine in the cytosol. N-Acetylmuramoyl-Ala amidohydrolase (EC 3.5.1.28), encoded by cdf:CD630_18980 or phx:KGNDJEFE_00736 or cdc:CD196_1488 or eat:EAT1b_2208 or cpo:COPRO5265_1143 or pdc:CDIF630_03047 or cdf:CD630_01060 or meku:HUW50_01510 or ctyk:CTK_C04630 or bacq:DOE78_23035 or carg:RSJ17_10895 or cbt:CLH_2946 or scp:HMPREF0833_11374 or cdf:CD630_27840 or cno:NT01CX_2157 or aur:HMPREF9243_1865 or hmo:HM1_2867 or aqt:FN924_06715 or micg:GJV80_20440 or ctyk:CTK_C04620 or cbk:CLL_A3205 or roc:HF520_02550 or hhw:NCTC503_02168 or cdc:CD196_2625 or cbol:CGC65_22710 or fpf:DCC35_18615 or pdc:CDIF630_03024 or cdf:CD630_09720 or dsy:DSY2648 or cdf:CD630_07840 or cdrk:B9W14_18950 or cdf:CD630_35630 or pdc:CDIF630_02416 or csq:CSCA_5254.
- 0.5 L-Isoleucine + 0.5 L-Alanine + 0.25 L-Arginine + 0.5 L-Asparagine + 0.5 L-Aspartate + 0.05 L-Cysteine + 0.25 L-Glutamine + 0.5 L-Glutamate + 0.5 Glycine + 0.05 L-Histidine + 0.5 L-Leucine + 0.5 L-Lysine + 0.25 L-Methionine + 0.5 L-Phenylalanine + 0.25 L-Proline + 0.5 L-Serine + 0.5 L-Threonine + 0.05 L-Tryptophan + 0.25 L-Tyrosine + 0.5 L-Valine + H2O + 20 ATP → Protein biosynthesis + 20 ADP + 20 Phosphate in the cytosol. Protein biosynthesis, no gene assigned.
- 0.4 Protein biosynthesis + 0.15 RNA transcription + 0.05 DNA replication + 0.05 Lipid + 0.2 Cell Wall polymer + 0.2 Cofactor Pool + 20 H2O + 20 ATP → Biomass + 20 ADP + 20 Phosphate in the cytosol. Biomass Reaction, no gene assigned.
- UDP-glucose + H2O + NAD → UDPglucuronate + NADH + 4 H+ in the cytosol. Udp Glucose Nad 6 Oxidoreductase, encoded by cdf:CD630_27710.
- Adenylylselenate + ATP ⇌ 3'-Phosphoadenylylselenate + ADP + H+ in the cytosol. ATP:adenylylsulfate 3'-phosphotransferase (EC 2.7.1.25), encoded by cace:CACET_c13400 or siw:GH266_22410 or azz:DEW08_13305 or age:AA314_06455 or dvn:HQ394_03370.
- Vitamin K + NADH + H+ ⇌ Reduced Vitamin K + NAD in the cytosol. NADH:(quinone-acceptor) oxidoreductase (EC 1.6.5.2), encoded by rpj:N234_36945 or cdc:CD196_1330 or dto:TOL2_C35980 or dwd:DSCW_49790 or bbp:BBPR_1114 or cdf:CD630_08100 or mhi:Mhar_2273 or dat:HRM2_16600.
- cellobiose 6-phoshate + H2O ⇌ beta-D-Glucose + beta-D-Glucose 6-phosphate in the cytosol. 6-Phospho-Beta-D-Glucosyl-(1->4)-D-Glucose 6-Phosphoglucohydrolase (EC 3.2.1.86), encoded by cdf:CD630_28820 or cdf:CD630_30950 or cdf:CD630_31150 or cdc:CD196_2927 or pdc:CDIF630_03362 or cdf:CD630_03890 or cdf:CD630_08180 or cdf:CD630_31240 or cdf:CD630_30960.
- dTDPglucose ⇌ dTDP-galactose in the cytosol. dTDPglucose 4-epimerase (EC 5.1.3.2), encoded by cdc:CD196_2555.
- 3 H2O + NADP + H2S ⇌ Sulfite + NADPH + 5 H+ in the cytosol. Hydrogen Sulfide Nadp Oxidoreductase, encoded by tsh:Tsac_1655 or cdf:CD630_22320 or cdf:CD630_22310 or cdf:CD630_22330.
- H2S2O3 + O-Acetyl-L-serine + trdrd ⇌ Acetate + H+ + Sulfite + L-Cysteine + trdox in the cytosol. O3-Acetyl-L-serine acetate-lyase (adding hydrogen sulfide) (EC 2.5.1.47, 2.5.1.49), encoded by pfla:Pflav_073950 or cdf:CD630_16650 or cdf:CD630_18250 or cdf:CD630_15940.
- Citrate ⇌ Acetate + Oxaloacetate in the cytosol. Citrate Oxaloacetate-Lyase (Forming Acetate From The Pro-S Carboxymethyl Group Of Citrate) (EC 4.1.3.6), encoded by rhb:NY08_5174.
- ATP + L-Tyrosine + L-Cysteine + 1-deoxy-D-xylulose5-phosphate → 4-Hydroxy-benzylalcohol + H2O + CO2 + PPi + AMP + L-Alanine + 2 H+ + 4-Methyl-5--2-phosphoethyl-thiazole in the cytosol. thiazole phosphate synthesis, no gene assigned.
- 4-Hydroxy-benzylalcohol + NAD ⇌ p-Hydroxybenzaldehyde + NADH + H+ in the cytosol. 4-hydroxy-benzyl-alcohol dehydrogenase, no gene assigned.
- 2 GTP ⇌ cdiGMP + 2 PPi + 2 H+ in the cytosol. Pled (EC 2.7.7.65), encoded by mfz:AOB57_012800 or mmaz:MmTuc01_3093 or gtl:EP073_00665 or jal:BZG29_19220 or kst:KSMBR1_1896 or orm:HTY61_05640 or tjr:TherJR_1765 or mbu:Mbur_1899 or ptn:PTRA_a3180 or taf:THA_710 or pdc:CDIF630_00650 or rbe:RBE_0973 or emt:CPZ25_011810 or mpz:Marpi_0688 or mpli:E1742_00420 or ddf:DEFDS_0740 or mzi:HWN40_06070 or wen:wHa_01880 or dei:C4375_17490 or acp:A2cp1_2397 or mgm:Mmc1_2943 or mev:Metev_1159 or afl:Aflv_1936 or ahs:AHALO_2094 or cthd:CDO33_10005 or clj:CLJU_c28290 or aar:Acear_0873 or brn:D1F64_13535 or pseg:D3H65_14115 or pcar:PC2016_2763 or pht:BLM14_10260 or nap:C3L23_05350 or amyt:AMYT_0573 or mpy:Mpsy_3013 or cpaf:C6V80_04745 or aell:AELL_1564 or sul:SYO3AOP1_1477 or nap:C3L23_00405 or mlg:CWB41_12510 or mbu:Mbur_2108 or mls:MSLAZ_1145 or gpa:GPA_18190.
- H2O + cdiGMP ⇌ 5'-Phosphoguanylyl(3'->5')guanosine + H+ in the cytosol. Phosphodiesterase (Misleading) (EC 3.1.4.52), encoded by pzu:PHZ_c0552 or kna:B0W47_00965 or cko:CKO_00437 or ksc:CD178_02739 or lbq:CKQ53_14005.
- 5beta-Cholestane-3alpha,7alpha,26-triol + NAD ⇌ 3alpha,7alpha-Dihydroxy-5beta-cholestan-26-al + NADH + H+ in the cytosol. rxn03282 (EC 1.1.1.1), encoded by toc:Toce_0214 or phy:AJ81_06075.
- H2O + NAD + 3alpha,7alpha-Dihydroxy-5beta-cholestan-26-al ⇌ 3alpha,7alpha-Dihydroxy-5beta-cholestanate + NADH + 2 H+ in the cytosol. 3alpha,7alpha-Dihydroxy-5beta-cholestan-26-al:NAD+ oxidoreductase (EC 1.2.1.3), encoded by cdf:CD630_22060.
- Succinyl-CoA + CO2 + H+ + Reducedferredoxin ⇌ CoA + 2-Oxoglutarate + Oxidizedferredoxin in the cytosol. 2-oxoglutarate synthase (EC 1.2.7.3), encoded by pdc:CDIF630_02670 or cdf:CD630_21970 or cdf:CD630_21980 or cdf:CD630_01180 or cdf:CD630_01170 or pdc:CDIF630_02671 or pfu:PF1771 or cdf:CD630_01150 or cdf:CD630_21991 or pdc:CDIF630_02669 or pdc:CDIF630_02672 or pdc:CDIF630_02431 or cdf:CD630_01160.
- tRNA uridine + C15812 + ATP ⇌ tRNA containing s2U + C15811 + PPi + AMP in the cytosol. [enzyme]-S-sulfanylcysteine:tRNA-uridine sulfurtransferase(ATP-hydrolysing) (EC 2.8.1.4), encoded by pdc:CDIF630_01434 or rxy:Rxyl_1354.
- CTP + tRNA with a 3' cytidine ⇌ tRNA with a 3' CC + PPi + H+ in the cytosol. CTP:tRNA cytidylyltransferase (EC 2.7.7.72), encoded by taci:TDSAC_1224 or cdf:CD630_24660 or carg:RSJ17_11065.
- tRNA with a 3' CC + ATP ⇌ tRNA with a 3' CCA end + PPi + H+ in the cytosol. ATP:tRNA adenylyltransferase (EC 2.7.7.72), encoded by taci:TDSAC_1224 or cdf:CD630_24660 or carg:RSJ17_11065.
- Purine + Ribose 1-phosphate → Nebularine + Phosphate in the cytosol. Purine-Nucleoside:Phosphate Ribosyltransferase (EC 2.4.2.1), encoded by cdc:CD196_1084 or ols:Olsu_1422.
- [Protein]-L-serine + UDP-N-acetylglucosamine ⇌ [Protein]-3-O-(N-acetyl-D-glucosaminyl)-L-serine + UDP in the cytosol. UDP-N-acetyl-D-glucosamine:protein-O-beta-N-acetyl-D-glucosaminyl transferase (EC 2.4.1.255), encoded by aba:Acid345_4728.
- Monocarboxylic acid amide + H2O ⇌ Carboxylic acid + NH3 in the cytosol. Monocarboxylic acid amide amidohydrolase (EC 3.5.1.4), encoded by lagg:B0E33_10030 or vei:Veis_0353 or fbt:D770_25305.
- Adenosine 3-5-bisphosphate + H2O → Phosphate + AMP in the cytosol. 3'(2'),5'-BISPHOSPHATE-NUCLEOTIDASE-RXN (EC 3.1.3.7), encoded by kst:KSMBR1_2007 or dal:Dalk_2742 or oho:Oweho_1258 or txy:Thexy_1257 or pdf:CD630DERM_13110.
- Cobalt-precorrin 6B + 2 S-Adenosyl-L-methionine ⇌ Cobalt-precorrin 8 + CO2 + 2 S-Adenosyl-homocysteine + H+ in the cytosol. precorrin-6Y C5,15-methyltransferase (decarboxylating) (EC 2.1.1.132), encoded by cdf:CD630_34280 or mfs:MFS40622_0928 or cdf:CD630_34270.
- 2 Obtusifoliol + 2 NADPH + 3 O2 → 2 delta8,14 -Sterol + 2 H2O + 2 NADP + 2 Formate + 4 H+ in the cytosol. Sterol Nadph Oxygen Oxidoreductase 14 Methyl Cleaving, encoded by mmob:F6R98_20975.
- 2 Lanosterol + 2 NADPH + 3 O2 → 2 4,4-Dimethyl-5alpha-cholesta-8,14,24-trien-3beta-ol + 2 H2O + 2 NADP + 2 Formate + 4 H+ in the cytosol. Lanosterol Nadph Oxygen Oxidoreductase 14 Methyl Cleaving, encoded by mmob:F6R98_20975.
- Cyanoglycoside + H2O ⇌ Cyanohydrin + D-Glucose in the cytosol. Cyanoglycoside glucohydrolase (EC 3.2.1.21), encoded by noa:BKM31_32915 or now:GBF35_11770.
- Base Q + tRNA guanine ⇌ tRNA queuine + Guanine in the cytosol. tRNA-guanine:queuine tRNA-ribosyltransferase (EC 2.4.2.29), encoded by cdf:CD630_28020 or psf:PSE_3210.
- ATP + D-Fructose ⇌ ADP + H+ + D-fructose-6-phosphate in the cytosol. Fructokinase (EC 2.7.1.1, 2.7.1.4), encoded by cdf:CD630_18060.
- N-Acetyl-beta-D-glucosamine + ATP ⇌ 2-acetamido-2-deoxy-1-O-phosphonato-alpha-D-glucopyranose + ADP + H+ in the cytosol. ATP:N-acetyl-D-glucosamine 1-phosphotransferase (EC 2.7.1.162), encoded by mro:MROS_1678 or rtr:RTCIAT899_CH00165.
- NAD + 4-(Phosphonooxy)-threonine → NADH + CO2 + 3-Amino-2-oxopropyl phosphate in the cytosol. 4-(phosphonooxy)threonine:NAD oxidoreductase (EC 1.1.1.262), encoded by rhj:HZY79_12550.
- H2O + 2 NAD + L-Histidinol ⇌ 2 NADH + 3 H+ + L-Histidine in the cytosol. Histidinol dehydrogenase (EC 1.1.1.23), encoded by cdf:CD630_15820.
- Methanol + H2O2 → Formaldehyde + 2 H2O in the cytosol. Methanol Hydrogen Peroxide Oxidoreductase (EC 1.11.1.21, 1.11.1.6, 1.11.1.7), encoded by rsa:RSal33209_0845.
- Citrate ⇌ Isocitrate in the cytosol. Aconitate Hydratase, Glyoxysome (EC 4.2.1.3), encoded by cdf:CD630_08330.
- 2-Hydroxyethyl-ThPP + 2-Oxobutyrate ⇌ TPP + 2-Aceto-2-hydroxybutanoate in the cytosol. (S)-2-Aceto-2-hydroxybutanoate pyruvate-lyase (carboxylating) (EC 2.2.1.6), encoded by cdf:CD630_15660.
- Pyruvate + 2-Hydroxyethyl-ThPP ⇌ TPP + ALCTT in the cytosol. 2-Acetolactate pyruvate-lyase (carboxylating) (EC 2.2.1.6), encoded by cdf:CD630_15660.
- H2O + ATP + Selenomethionine ⇌ Se-Adenosylselenomethionine + Phosphate + PPi + H+ in the cytosol. Atp:L-Selenomethione S-Adenosyltransferase (EC 2.5.1.6), encoded by cdf:CD630_01300.
- Se-Adenosylselenohomocysteine + H2O ⇌ Selenohomocysteine + Adenosine in the cytosol. Se-Adenosylselenohomocysteine hydrolase (EC 3.3.1.1), encoded by prg:RB151_009590.
- 2-Propyn-1-al + H2O + NAD ⇌ Propynoate + NADH + 2 H+ in the cytosol. 2-Propyn-1-al:NAD+ oxidoreductase (EC 1.2.1.3), encoded by cdf:CD630_22060.
- Dihydrolipoamide + NAD ⇌ NADH + H+ + Lipoamide in the cytosol. Dihydrolipoamide Dehydrogenase (EC 1.8.1.4), encoded by cdf:CD630_00390 or cdf:CD630_07230.
- Lipoamide + Pyruvate + H+ → S-Acetyldihydrolipoamide + CO2 in the cytosol. PYRUVATEDECARB-RXN (EC 1.2.4.1), encoded by lgo:JCM16774_1759 or lhf:JCM16775_0837.
- H+ + 3-Methyl-2-oxobutanoate + Lipoamide → S-(2-Methylpropionyl)-dihydrolipoamide + CO2 in the cytosol. 3-Methyl-2-Oxobutanoate:Lipoamide Oxidoreductase(Decarboxylating And Acceptor-2-Methylpropanoylating) (EC 1.2.4.4), encoded by vbs:EGM51_15505.
- 2-Oxo-3-methylvalerate + H+ + Lipoamide ⇌ S-(2-Methylbutanoyl)-dihydrolipoamide + CO2 in the cytosol. 2-oxoisovalerate dehydrogenase, putative / 3-methyl-2-oxobutanoate dehydrogenase, putative / branched-chain alpha-keto acid dehydrogenase E1 alpha subunit, putative (EC 1.2.4.4), encoded by vbs:EGM51_15505.
- H+ + 5 PRPP + 3 Quinolinate → 6 PPi + 13 CO + 3 Nicotinate ribonucleotide in the cytosol. Nicotinate Nucleotide Pyrophosphate Phosphoribosyltransferase Carboxylating, encoded by pdc:CDIF630_02610.
- Corrinoid + Acetyl-CoA + 2 H+ ⇌ Methylcorrinoid + CoA + CO in the cytosol. acetyl-CoA:corrinoid protein O-acetyltransferase (EC 2.3.1.169), encoded by cdf:CD630_07280.
- Diphthine + ATP + NH3 ⇌ Diphthamide + ADP + Phosphate + H+ in the cytosol. Diphthine:ammonia ligase (ADP-forming) (EC 6.3.1.14, 6.3.2.22), encoded by pdc:CDIF630_01578.
- Se-Methylselenocysteine + (5-L-Glutamyl)-peptide ⇌ 5-L-Glutamyl-Se-methylselenocysteine + Peptide in the cytosol. (5-L-Glutamyl)-Peptide:Se-Methylselenocysteine 5-Glutamyltransferase (EC 2.3.2.2), encoded by cdf:CD630_15340.
- Leukotriene C4 + H2O ⇌ LTD4 + 2-Aminoglutaric acid in the cytosol. gamma-glutamyltranspeptidase family protein (EC 2.3.2.2), encoded by cdf:CD630_15340.
- 2-Aminoglutaric acid + H+ + L-3-Cyanoalanine → gamma-Glutamyl-3-aminopropiononitrile + H2O + CO2 in the cytosol. Gamma Glutamyl Beta Aminopropiononitrile Amidohydrolase, encoded by cdf:CD630_15340.
- (2Z,6Z,10Z,14Z,18Z,22Z,26Z,30Z,34E,38E)-3,7,11,15,19,23,27,31,35,39,43-undecamethyltetratetraconta-2,6,10,14,18,22,26,30,34,38,42-undecaen-1-yl phosphate + UDP-glucose ⇌ alpha-D-Glucopyranosyl-diphospho-ditrans,octacis-undecaprenol + UMP in the cytosol. UDP-glucose:ditrans,octacis-undecaprenyl-phosphate glucose phosphotransferase (EC 2.7.8.31), encoded by pbor:BSF38_00473.
- 3 Fumarate + ProtoporphyrinogenIX ⇌ 3 Succinate + Protoporphyrin in the cytosol. protoporphyrinogen oxidase (anaerobic) (EC 1.3.3.4), no gene assigned.
- 3 O2 + 6 H+ + ProtoporphyrinogenIX ⇌ 6 H2O + Protoporphyrin in the cytosol. Protoporphyrinogen oxidase (EC 1.3.3.4), no gene assigned.
- N-Acetyl-beta-D-mannosaminyl-1,4-N-acetyl-D- glucosaminyldiphosphoundecaprenol + CDPglycerol → Teichoic acid + CMP in the cytosol. Teichoic acid biosynthesis, no gene assigned.
- 1.5 generic peptidoglycan (mass) + 0.05 Teichoic acid → Cell Wall polymer in the cytosol. Gram positive cell wall biosynthesis, no gene assigned.
- 0.5 CTP + 0.5 UTP + 2 ATP + 0.5 GTP + H2O → RNA transcription + 2 ADP + 2 Phosphate + PPi in the cytosol. RNA transcription, no gene assigned.
- dATP + 0.5 dCTP + TTP + 0.5 dGTP + 4 ATP + H2O → DNA replication + 4 ADP + 4 Phosphate + PPi in the cytosol. DNA replication, no gene assigned.
- H2O [extracellular] + 2 K+ [extracellular] + ATP [cytosol] + 3 Na+ [extracellular] ⇌ 2 K+ [cytosol] + 3 Na+ [cytosol] + ADP [cytosol] + Phosphate [cytosol] + H+ [cytosol]. Sodium Pump (EC 3.6.3.9, 7.2.2.l), no gene assigned.
- 1,2-Diacyl-sn-glycerol ditetradecanoyl + UDP-glucose ⇌ Monoglucosyl-1,2 dimyristoylglycerol + UDP in the cytosol. myristoyl-UDP-glucosyltransferase (monoglucosyl), no gene assigned.
- UDP-glucose + Monoglucosyl-1,2 dimyristoylglycerol ⇌ Diglucosyl-1,2 dimyristoylglycerol + UDP in the cytosol. myristoyl-UDP-glucosyltransferase (diglucosyl), no gene assigned.
- 0.005 Phosphatidylglycerophosphate ditetradecanoyl + 0.005 Phosphatidylglycerophosphate dihexadecanoyl + 0.005 Phosphatidylglycerol dioctadecanoyl + 0.005 Diglucosyl-1,2 dipalmitoylglycerol + 0.005 Diglucosyl-1,2 dimyristoylglycerol + 0.005 Monoglucosyl-1,2 dipalmitoylglycerol + 0.005 Monoglucosyl-1,2 dimyristoylglycerol → Lipid in the cytosol. Lipid composition, no gene assigned.
- CDP-1,2-ditetradecanoylglycerol + H2O ⇌ 1,2-ditetradecanoyl-sn-glycerol 3-phosphate + CMP + H+ in the cytosol. CDP-Diacylglycerol pyrophostatase (n-C14:0) (EC 3.6.1.26), no gene assigned.
- ATP + 1,2-Diacyl-sn-glycerol ditetradecanoyl ⇌ ADP + 1,2-ditetradecanoyl-sn-glycerol 3-phosphate in the cytosol. diacylglycerol kinase (n-C14:0) (EC 2.7.1.107), no gene assigned.
- H2O + 1,2-ditetradecanoyl-sn-glycerol 3-phosphate ⇌ H+ + Myristic acid + 2-tetradecanoyl-sn-glycerol 3-phosphate in the cytosol. Phospholipase A1 (phosphatidate, n-C14:0) (periplasm) (EC 3.1.1.32), no gene assigned.
- 2-tetradecanoyl-sn-glycerol 3-phosphate + H2O ⇌ 2 H+ + Glycerol-3-phosphate + Myristic acid in the cytosol. Lysophospholipase L2 (2-acylglycerophosphotidate, n-C14:0) (EC 3.1.1.5), no gene assigned.
- 1-octadecanoyl-sn-glycerol 3-phosphate + H2O ⇌ H+ + Glycerol-3-phosphate + ocdca in the cytosol. Lysophospholipase L1 (2-acylglycerophosphotidate, n-C18:0) (periplasm) (EC 3.1.1.5), no gene assigned.
- Glycerol-3-phosphate + CDP-1,2-ditetradecanoylglycerol ⇌ Phosphatidylglycerophosphate ditetradecanoyl + CMP in the cytosol. Phosphatidylglycerol synthase (n-C14:0) (EC 2.7.8.5), no gene assigned.
- Glycerol-3-phosphate + CDP-1,2-dihexadecanoylglycerol ⇌ Phosphatidylglycerophosphate dihexadecanoyl + CMP in the cytosol. Phosphatidylglycerol synthase (n-C16:0) (EC 2.7.8.5), no gene assigned.
- 2-hexadecanoyl-sn-glycerol 3-phosphate + H2O ⇌ 2 H+ + Glycerol-3-phosphate + Palmitate in the cytosol. Lysophospholipase L2 (2-acylglycerophosphotidate, n-C16:0) (EC 3.1.1.5), no gene assigned.
- H2O + 1,2-dihexadecanoyl-sn-glycerol 3-phosphate ⇌ H+ + Palmitate + 2-hexadecanoyl-sn-glycerol 3-phosphate in the cytosol. Phospholipase A1 (phosphatidate, n-C16:0) (periplasm) (EC 3.1.1.32), no gene assigned.
- H2O + 1,2-dioctadecanoyl-sn-glycerol 3-phosphate ⇌ 2 H+ + ocdca + 1-octadecanoyl-sn-glycerol 3-phosphate in the cytosol. Phospholipase A2 (phosphatidate, n-C18:0) (periplasm) (EC 3.1.1.4), no gene assigned.
- CDP-1,2-dihexadecanoylglycerol + H2O ⇌ 1,2-dihexadecanoyl-sn-glycerol 3-phosphate + CMP + H+ in the cytosol. CDP-Diacylglycerol pyrophostatase (n-C16:0) (EC 3.6.1.26), no gene assigned.
- 1,2-Diacyl-sn-glycerol dihexadecanoyl + ATP ⇌ ADP + 1,2-dihexadecanoyl-sn-glycerol 3-phosphate in the cytosol. diacylglycerol kinase (n-C16:0) (EC 2.7.1.107), no gene assigned.
- Fenchyl alcohol + NADP + H+ ⇌ (S)-(-)-Citronellal + NADPH in the cytosol. alcohol dehydrogenase [NAD(P)+] (EC 1.1.1.71), no gene assigned.
- H2O + NAD + (S)-(-)-Citronellal ⇌ NADH + Decanoate in the cytosol. Aldehyde Dehydrogenase [Nad(P)+] (EC 1.2.1.5), no gene assigned.
- UDP-glucose + 1,2-Diacyl-sn-glycerol dihexadecanoyl ⇌ Monoglucosyl-1,2 dipalmitoylglycerol + UDP in the cytosol. palmitoyl-UDP-glucosyltransferase (monoglucosyl), no gene assigned.
- UDP-glucose + Monoglucosyl-1,2 dipalmitoylglycerol ⇌ Diglucosyl-1,2 dipalmitoylglycerol + UDP in the cytosol. palmitoyl-UDP-glucosyltransferase (diglucosyl), no gene assigned.
- NADH-P-OR-NOP + O2 + 2 H+ + 4-Hydroxybenzoate ⇌ NAD(P)+ + H2O + CO2 + Quinol in the cytosol. 4-Hydroxybenzoate,Nad(P)H:Oxygen Oxidoreductase (1-Hydroxylating, Decarboxylating) (EC 1.14.13.64), no gene assigned.
- O2 + 2 H+ + ABEE + NADH-P-OR-NOP ⇌ H2O + CO2 + p-Aminophenol + NAD(P)+ in the cytosol. 4-Aminobenzoate Hydroxylase (EC 1.14.13.27), no gene assigned.
- ATP + Deoxycytidine → H+ + dCMP + dGDP in the cytosol. Deoxycytidine kinase (EC 2.7.1.74), no gene assigned.
- Undecaprenyl-diphospho-N-acetylmuramoyl-(N-acetylglucosamine)-L-alanyl-gamma-D-glutamyl-L-lysyl-D-alanyl-D-alanine + Undecaprenyl-diphospho-N-acetylmuramoyl--N-acetylglucosamine-L-ala-D-glu-meso-2-6-diaminopimeloyl-D-ala-D-ala + 4 ATP + H2O → generic peptidoglycan (mass) + Bactoprenyl diphosphate + 0.5 D-Alanine + 4 ADP + 4 Phosphate in the cytosol. Peptidoglycan synthesis, no gene assigned.
- H2O + AIR → 2 Formate + 4 H+ + 4-Amino-5-phosphomethyl-2-methylpyrimidine in the cytosol. 4-amino-2-methyl-5-phosphomethylpyrimidine synthetase, no gene assigned.
- H2CO3 + ATP + Holo-[carboxylase] ⇌ Carboxybiotin-carboxyl-carrier protein + ADP + Phosphate + H+ in the cytosol. biotin carboxylase (EC 6.3.4.14), encoded by cdf:CD630_19380.
- Acetyl-CoA + Carboxybiotin-carboxyl-carrier protein ⇌ Malonyl-CoA + Holo-[carboxylase] in the cytosol. Acetyl-Coa Carboxylase (Biotin-Dependent) (EC 6.4.1.2), encoded by cdf:CD630_19370 or cdf:CD630_19360.
- octanoate + 2 NADPH + 3 H+ + Malonyl-CoA → Decanoate + H2O + 2 NADP + CoA + CO2 in the cytosol. fatty acid synthase (n-C10:0), no gene assigned.
- 12 NADPH + Acetyl-CoA + 17 H+ + 6 Malonyl-CoA → Myristic acid + 5 H2O + 12 NADP + 7 CoA + 6 CO2 in the cytosol. b-ketoacyl synthetase (n-C14:0), no gene assigned.
- 6 NADPH + Acetyl-CoA + 8 H+ + 3 Malonyl-CoA → 2 H2O + 6 NADP + 4 CoA + 3 CO2 + octanoate in the cytosol. fatty acid synthase (n-C8:0), lumped reaction, no gene assigned.
- 15 NADPH + Acetyl-CoA + 22 H+ + 8 Malonyl-CoA ⇌ 7 H2O + 15 NADP + 9 CoA + 8 CO2 + octadecenoate in the cytosol. b-ketoacyl synthetase (n-C18:1), no gene assigned.
- octadecenoate + 8 H2O + ATP + 8 NAD + 9 CoA + 7 FAD ⇌ 8 NADH + PPi + AMP + 9 Acetyl-CoA + 9 H+ + 7 FADH2 in the cytosol. Fatty acid oxidation (octadecenoate), no gene assigned.
- 1,2-Dihydroxy-1,2-dihydrophenylacetyl-CoA + 2 H2O + CoA ⇌ Acetyl-CoA + H+ + (3S)-3-Hydroxyadipyl-CoA + H2 in the cytosol. 1,2-Dihydroxy-1,2-dihydrophenylacetyl-CoA Hydratase/Isomerase/Ketothiolase complex, no gene assigned.
- 16 NADPH + Acetyl-CoA + 23 H+ + 8 Malonyl-CoA → 7 H2O + 16 NADP + 9 CoA + 8 CO2 + ocdca in the cytosol. B-Ketoacyl Synthetase (Octadecanoate), no gene assigned.
- 14 NADPH + Acetyl-CoA + 20 H+ + 7 Malonyl-CoA → 6 H2O + 14 NADP + 8 CoA + 7 CO2 + Palmitate in the cytosol. B-Ketoacyl Synthetase (Palmitate, N-C16:0), no gene assigned.
- 0.005 Mn2+ + 0.005 Ca2+ + 0.005 BIOT + 0.005 PAN + 0.005 Pyridoxol + 0.005 Folate + 0.005 Nicotinamide + 0.005 ABEE + 0.005 Riboflavin + 0.005 Thiamin + 0.005 Co2+ + 0.005 Mg + 0.005 Na+ + 0.005 Fe2+ + 0.005 K+ + 0.005 Cl- + 0.005 Acetyl-CoA + 0.0005 CoA + 0.0005 FAD + 0.005 NAD + 0.005 NADH + 0.005 NADP + 0.005 NADPH + 0.005 ATP + 0.005 ADP + 0.5 Phosphate + 0.005 PPi + 0.005 GTP + 0.005 GDP → Cofactor Pool in the cytosol. Cofactor Pool, no gene assigned.
- O2 + Phenylacetyl-CoA + H2 ⇌ 1,2-Dihydroxy-1,2-dihydrophenylacetyl-CoA in the cytosol. Phenylacetyl-CoA oxygenase/reductase, no gene assigned.
- neryl cation ⇌ alpha-terpinyl cation + H2 in the cytosol. RXN-11281, no gene assigned.
- Isopentenyldiphosphate + DMAPP + H2 ⇌ neryl diphosphate + PPi + 4 H+ in the cytosol. RXN-11289, no gene assigned.
- neryl diphosphate + 3 H+ ⇌ neryl cation + PPi in the cytosol. RXN-11280, no gene assigned.
- alpha-terpinyl cation ⇌ (-)-beta-Phellandrene + H+ in the cytosol. RXN-11287, no gene assigned.
- 2 Cytochrome c3+ + H2O + Nitrite ⇌ 2 Cytochrome c2+ + Nitrate + 3 H+ in the cytosol. Nitrite:(acceptor) oxidoreductase (EC 1.7.99.4), encoded by bkw:BkAM31D_01130.
- O2 + 4 H+ + 4 Cytochrome c2+ ⇌ 2 H2O + 4 Cytochrome c3+ in the cytosol. Cytochrome C Oxidase (EC 1.7.2.1, 1.9.3.1), encoded by hhy:Halhy_4875.
- cardiolipin tetraoctadecanoyl + H2O ⇌ 1,2-dioctadecanoyl-sn-glycerol 3-phosphate + Phosphatidylglycerol dioctadecanoyl in the cytosol. cardiolipin hydrolase (periplasm, n-C18:0), no gene assigned.
- 2 Phosphatidylglycerol dioctadecanoyl ⇌ Glycerol + cardiolipin tetraoctadecanoyl in the cytosol. cardiolipin synthase (periplasmic, n-C18:0), no gene assigned.

Genes: cdf:CD630_18980, phx:KGNDJEFE_00736, cdc:CD196_1488, eat:EAT1b_2208, cpo:COPRO5265_1143, pdc:CDIF630_03047, cdf:CD630_01060, meku:HUW50_01510, ctyk:CTK_C04630, bacq:DOE78_23035, carg:RSJ17_10895, cbt:CLH_2946, scp:HMPREF0833_11374, cdf:CD630_27840, cno:NT01CX_2157, aur:HMPREF9243_1865, hmo:HM1_2867, aqt:FN924_06715, micg:GJV80_20440, ctyk:CTK_C04620, cbk:CLL_A3205, roc:HF520_02550, hhw:NCTC503_02168, cdc:CD196_2625, cbol:CGC65_22710, fpf:DCC35_18615, pdc:CDIF630_03024, cdf:CD630_09720, dsy:DSY2648, cdf:CD630_07840, cdrk:B9W14_18950, cdf:CD630_35630, pdc:CDIF630_02416, csq:CSCA_5254, cdf:CD630_27710, cace:CACET_c13400, siw:GH266_22410, azz:DEW08_13305, age:AA314_06455, dvn:HQ394_03370, rpj:N234_36945, cdc:CD196_1330, dto:TOL2_C35980, dwd:DSCW_49790, bbp:BBPR_1114, cdf:CD630_08100, mhi:Mhar_2273, dat:HRM2_16600, cdf:CD630_19380, cdf:CD630_28820, cdf:CD630_30950, cdf:CD630_31150, cdc:CD196_2927, pdc:CDIF630_03362, cdf:CD630_03890, cdf:CD630_08180, cdf:CD630_31240, cdf:CD630_30960, cdc:CD196_2555, tsh:Tsac_1655, cdf:CD630_22320, cdf:CD630_22310, cdf:CD630_22330, mfz:AOB57_012800, mmaz:MmTuc01_3093, gtl:EP073_00665, jal:BZG29_19220, kst:KSMBR1_1896, orm:HTY61_05640, tjr:TherJR_1765, mbu:Mbur_1899, ptn:PTRA_a3180, taf:THA_710, pdc:CDIF630_00650, rbe:RBE_0973, emt:CPZ25_011810, mpz:Marpi_0688, mpli:E1742_00420, ddf:DEFDS_0740, mzi:HWN40_06070, wen:wHa_01880, dei:C4375_17490, acp:A2cp1_2397, mgm:Mmc1_2943, mev:Metev_1159, afl:Aflv_1936, ahs:AHALO_2094, cthd:CDO33_10005, clj:CLJU_c28290, aar:Acear_0873, brn:D1F64_13535, pseg:D3H65_14115, pcar:PC2016_2763, pht:BLM14_10260, nap:C3L23_05350, amyt:AMYT_0573, mpy:Mpsy_3013, cpaf:C6V80_04745, aell:AELL_1564, sul:SYO3AOP1_1477, nap:C3L23_00405, mlg:CWB41_12510, mbu:Mbur_2108, mls:MSLAZ_1145, gpa:GPA_18190, toc:Toce_0214, phy:AJ81_06075, pdc:CDIF630_02670, cdf:CD630_21970, cdf:CD630_21980, cdf:CD630_01180, cdf:CD630_01170, pdc:CDIF630_02671, pfu:PF1771, cdf:CD630_01150, cdf:CD630_21991, pdc:CDIF630_02669, pdc:CDIF630_02672, pdc:CDIF630_02431, cdf:CD630_01160, pdc:CDIF630_01434, rxy:Rxyl_1354, taci:TDSAC_1224, cdf:CD630_24660, carg:RSJ17_11065, cdc:CD196_1084, ols:Olsu_1422, aba:Acid345_4728, lagg:B0E33_10030, vei:Veis_0353, fbt:D770_25305, pfla:Pflav_073950, cdf:CD630_16650, cdf:CD630_18250, cdf:CD630_15940, kst:KSMBR1_2007, dal:Dalk_2742, oho:Oweho_1258, txy:Thexy_1257, pdf:CD630DERM_13110, cdf:CD630_34280, mfs:MFS40622_0928, cdf:CD630_34270, mmob:F6R98_20975, noa:BKM31_32915, now:GBF35_11770, cdf:CD630_28020, psf:PSE_3210, cdf:CD630_18060, lgo:JCM16774_1759, lhf:JCM16775_0837, cdf:CD630_19370, cdf:CD630_19360, mro:MROS_1678, rtr:RTCIAT899_CH00165, bkw:BkAM31D_01130, rhj:HZY79_12550, pzu:PHZ_c0552, kna:B0W47_00965, cko:CKO_00437, ksc:CD178_02739, lbq:CKQ53_14005, cdf:CD630_15820, rsa:RSal33209_0845, cdf:CD630_08330, cdf:CD630_15660, rhb:NY08_5174, cdf:CD630_01300, vbs:EGM51_15505, cdf:CD630_07280, prg:RB151_009590, cdf:CD630_22060, cdf:CD630_00390, cdf:CD630_07230, pdc:CDIF630_02610, pdc:CDIF630_01578, cdf:CD630_15340, pbor:BSF38_00473, hhy:Halhy_4875